Path2Models BMID000000141784: Xylene degradation
Organism: Legionella pneumophila subsp. pneumophila ATCC 43290
2 reactions and 1 gene.
The model assigns no subsystems; reactions are grouped by the KEGG pathway of their KEGG reaction, so a group may be only a fragment of its pathway. Arrows are two-way because the pipeline did not curate directions.

reaction | equation | compartment | EC | gene rule | PMID
4-hydroxy-2-oxopentanoate pyruvate-lyase (acetaldehyde-forming) | pyruvate + acetaldehyde <-> 4-hydroxy-2-oxopentanoate | intracellular | 4.1.3.39 | lp12_2674 | -
R05298 | pyruvate + propanal <-> 4-hydroxy-2-oxohexanoate | intracellular | 4.1.3.-, 4.1.3.39 | lp12_2674 | -